One subsystem of blankName (saracardoso/Metabolic_Models), a genome-scale metabolic model of Homo sapiens: 73 reactions and 92 genes.

- 3alpha,7alpha,12alpha-trihydroxy-5beta-cholest-24-enoyl-CoA + H2O → (24R,25R)3alpha,7alpha,12alpha,24-tetrahydroxy-5beta-cholestanoyl-CoA in the mitochondria. MAR01644 (EC 4.2.1.107), encoded by ACAA1 and EHHADH and HSD17B4. PMID 10709654.
- (24R,25R)3alpha,7alpha,12alpha,24-tetrahydroxy-5beta-cholestanoyl-CoA + NAD+ ⇌ 3alpha,7alpha,12alpha-trihydroxy-5beta-24-oxocholestanoyl-CoA + H+ + NADH in the mitochondria. MAR01651 (EC 1.1.1.35, 1.1.1.211), encoded by HSD17B10 and HADHA and HADH. PMID 10709654.
- cholesterol-sulfate + H2O → cholesterol + H+ + sulfate in the cytosol. MAR01920 (EC 3.1.6.2), encoded by STS. PMID 1606923, 10049998. Closed in the default model.
- cholesterol + STAR → cholesterol-STAR in the cytosol. MAR01924, encoded by STARD7 or STARD8 or STARD13 or STAR or STARD9 or STARD4 or STARD5 or STARD6 or STARD10. PMID 15897605. Closed in the default model.
- cholesterol-STAR → cholesterol + STAR in the mitochondria. MAR01926, no gene assigned. PMID 16973755. Closed in the default model.
- cholesterol + H+ + NADPH + O2 → 22beta-hydroxycholesterol + H2O + NADP+ in the mitochondria. MAR01927 (EC 1.14.13.-), encoded by COQ6 or CYP2E1 or CYP4V2. PMID 9578606, 3024157. Closed in the default model.
- 22beta-hydroxycholesterol + H+ + NADPH + O2 → 20alpha,22beta dihydroxycholesterol + H2O + NADP+ in the mitochondria. MAR01928 (EC 1.14.15.16), encoded by CYP11A1. PMID 3024157, 9578606. Closed in the default model.
- 20alpha,22beta dihydroxycholesterol + H+ + NADPH + O2 → 2 H2O + isocaproic-aldehyde + NADP+ + pregnenolone in the mitochondria. MAR01929 (EC 1.14.15.16), encoded by CYP11A1. PMID 9578606, 3024157. Closed in the default model.
- cholesterol + H+ + NADPH + 2 O2 → 2 H2O + isocaproic-aldehyde + NADP+ + pregnenolone in the mitochondria. MAR07935 (EC 1.14.15.6), encoded by CYP11A1.
- H+ + NADPH + O2 + pregnenolone → 21-hydroxypregnenolone + H2O + NADP+ in the cytosol. Formation of 21-hydroxypregnenolone (EC 1.14.99.10), encoded by CYP21A2. Closed in the default model.
- 21-hydroxypregnenolone + NAD+ → 11-deoxycorticosterone + H+ + NADH in the cytosol. Formation of 11-deoxycorticosterone (EC 1.1.1.145, 5.3.3.1), encoded by HSD3B1 or HSD3B2. Closed in the default model.
- 17alpha-hydroxypregnenolone + H+ + NADPH + O2 → 17alpha,21-dihydroxypregnenolone + H2O + NADP+ in the cytosol. MAR01948 (EC 1.14.99.10), encoded by CYP21A2. Closed in the default model.
- 17alpha,21-dihydroxypregnenolone + NAD+ → 11-deoxycortisol + H+ + NADH in the cytosol. MAR01949 (EC 1.1.1.145, 5.3.3.1), encoded by HSD3B1 or HSD3B2. Closed in the default model.
- cortisol + H2O + NADP+ → 21-deoxycortisol + H+ + NADPH + O2 in the cytosol. MAR01990 (EC 1.14.99.10), encoded by CYP21A2. Closed in the default model.
- 21-deoxycortisol + H2O + NADP+ → 11beta-hydroxyprogesterone + H+ + NADPH + O2 in the cytosol. MAR01991 (EC 1.14.99.9), encoded by CYP17A1. Closed in the default model.
- 11beta-hydroxyprogesterone + H+ + NADPH + O2 → corticosterone + H2O + NADP+ in the cytosol. MAR01992 (EC 1.14.99.10), encoded by CYP21A2.
- 3alpha-hydroxy-5alpha-pregnan-20-one + NADP+ → 5alpha-pregnane-3,20-dione + H+ + NADPH in the cytosol. MAR02003 (EC 1.1.1.213), encoded by AKR1C2 or AKR1C1 or AKR1C3 or AKR1C4. Closed in the default model.
- 5alpha-pregnane-3,20-dione + NADP+ ⇌ H+ + NADPH + progesterone in the cytosol. MAR02002 (EC 1.3.1.30), encoded by SRD5A3 or SRD5A1 or SRD5A2.
- H+ + NADPH + O2 + progesterone → 11beta-hydroxyprogesterone + H2O + NADP+ in the cytosol. MAR01993 (EC 1.14.15.4), encoded by CYP11B1 or CYP11B2.
- H+ + NADPH + O2 + progesterone → 11-deoxycorticosterone + H2O + NADP+ in the cytosol. MAR02007 (EC 1.14.99.10), encoded by CYP21A2. PMID 3487786, 3038528.
- H+ + NADPH + progesterone → 20alpha-hydroxy-4-pregnen-3-one + NADP+ in the cytosol. MAR07976, encoded by AKR1C1.
- 20alpha-hydroxy-4-pregnen-3-one + NAD+ → H+ + NADH + progesterone in the cytosol. MAR10066, encoded by AKR1C1. PMID 11013348, 6935192, 10557352, 8172618. Closed in the default model.
- 5alpha-pregnane-3,20-dione + H+ + NADH ⇌ allopregnanolone + NAD+ in the cytosol. MAR02004 (EC 1.1.1.50), encoded by AKR1C4. PMID 12416991.
- allopregnanolone + H+ + NADH + O2 → 21-hydroxyallopregnanolone + H2O + NAD+ in the cytosol. MAR02005 (EC 1.14.99.10), encoded by CYP21A2. PMID 12376740.
- 11-deoxycorticosterone + H+ + NADPH + O2 → corticosterone + H2O + NADP+ in the mitochondria. MAR02009 (EC 1.14.15.4), encoded by CYP11B1 or CYP11B2. PMID 2592361, 1741400. Closed in the default model.
- corticosterone + H+ + NADPH + O2 → 18-hydroxycorticosterone + H2O + NADP+ in the mitochondria. MAR02010 (EC 1.14.15.5), encoded by CYP11B2. PMID 2592361, 2256920. Closed in the default model.
- 18-hydroxycorticosterone + H+ + NADPH + O2 → aldosterone + 2 H2O + NADP+ in the mitochondria. MAR02011 (EC 1.14.15.5), encoded by CYP11B2. PMID 2592361, 2256920. Closed in the default model.
- bilirubin + 2 UDP-glucuronate → bilirubin-bisglucuronoside + 2 UDP in the endoplasmic reticulum. MAR04766 (EC 2.4.1.17), encoded by UGT2B10 or UGT2A3 or UGT2B28 or UGT3A1 or UGT2B4 or UGT1A6 or UGT3A2 or UGT2B7 or UGT2A1 or UGT2B15 or UGT2B17 or UGT2B11 or UGT1A5 or UGT1A9 or UGT1A1 or UGT1A8 or UGT1A10 or UGT1A3 or UGT1A7 or UGT1A4. PMID 10575553, 12920162, 16399341. Closed in the default model.
- 2 3,5-diiodo-L-tyrosine + H2O2 → dehydroalanine + 2 H2O + thyroxine in the cytosol. MAR06795 (EC 1.11.1.8), encoded by TPO. Closed in the default model.
- 3,5-diiodo-L-tyrosine + 3-iodo-L-tyrosine + H2O2 → dehydroalanine + 2 H2O + triiodothyronine in the cytosol. MAR06796 (EC 1.11.1.8), encoded by TPO. Closed in the default model.
- NAD+ + pregnenolone → H+ + NADH + progesterone in the cytosol. MAR07930 (EC 5.3.3.1), encoded by HSD3B1 or HSD3B2. Closed in the default model.
- 11-deoxycorticosterone + H+ + NADPH + 2 O2 → aldosterone + 2 H2O + NADP+ in the mitochondria. MAR07934 (EC 1.14.15.5), encoded by CYP11B2.
- 17alpha-hydroxypregnenolone + H+ + NADPH + 0.5 O2 → acetaldehyde + dehydroepiandrosterone + H2O + NADP+ in the endoplasmic reticulum. MAR07936 (EC 1.14.99.9), encoded by CYP17A1.
- dehydroepiandrosterone + NAD+ → 4-androstene-3,17-dione + H+ + NADH in the endoplasmic reticulum. MAR07954 (EC 5.3.3.1), encoded by HSD3B1 or HSD3B2. Closed in the default model.
- 4-androstene-3,17-dione + NADPH + 2 O2 → estrone + formate + 2 H2O + NADP+ in the endoplasmic reticulum. MAR07940, encoded by CYP3A43 or CYP2D6 or CYP3A5 or CYP2C18 or CYP2E1 or CYP2J2 or CYP19A1 or CYP1B1 or CYP2C9 or CYP2C8 or CYP1A1 or CYP1A2 or CYP4B1 or CYP2U1 or CYP3A4 or CYP3A7 or CYP2S1 or CYP4F11 or CYP4Z1 or CYP4F12 or CYP4X1 or CYP4F8 or CYP2B6 or CYP2F1 or CYP2A13 or CYP2A7 or CYP2A6 or CYP3A7-CYP3A51P. Closed in the default model.
- estrone + UDP-glucuronate → estrone-glucuronide + UDP in the endoplasmic reticulum. MAR07962 (EC 2.4.1.17), encoded by UGT1A1 or UGT1A8 or UGT1A10. Closed in the default model.
- estrone + H+ + NADH → estradiol-17beta + NAD+ in the endoplasmic reticulum. MAR07968 (EC 1.1.1.62, 1.1.1.64), encoded by HSD17B6 or HSD17B2 or HSD17B1 or HSD17B7 or HSD17B12 or HSD17B11 or HSD17B8. Closed in the default model.
- estradiol-17beta + UDP-glucuronate → estradiol-17beta 3-glucuronide + UDP in the endoplasmic reticulum. MAR07648 (EC 2.4.1.17), encoded by UGT2B10 or UGT2A3 or UGT2B28 or UGT3A1 or UGT2B4 or UGT1A6 or UGT3A2 or UGT2B7 or UGT2A1 or UGT2B15 or UGT2B17 or UGT2B11 or UGT1A5 or UGT1A9 or UGT1A1 or UGT1A8 or UGT1A10 or UGT1A3 or UGT1A7 or UGT1A4.
- estradiol-17beta + H+ + NADPH + O2 → estriol + H2O + NADP+ in the endoplasmic reticulum. ESTRr, no gene assigned.
- estriol + UDP-glucuronate → 16-glucuronide-estriol + UDP in the endoplasmic reticulum. MAR07984 (EC 2.4.1.17), encoded by UGT2B28 or UGT2B4 or UGT1A1 or UGT1A8 or UGT1A10. Closed in the default model.
- estrone [endoplasmic reticulum] + H+ [cytosol] + NADPH [endoplasmic reticulum] → estradiol-17beta [endoplasmic reticulum] + NADP+ [endoplasmic reticulum]. MAR02041 (EC 1.1.1.62, 1.1.1.64), encoded by HSD17B6 or HSD17B2 or HSD17B1 or HSD17B7 or HSD17B12 or HSD17B11 or HSD17B8. PMID 19027824. Closed in the default model.
- estrone + H+ + NADPH → estradiol-17beta + NADP+ in the endoplasmic reticulum. Testicular 17-Beta-Hydroxysteroid Dehydrogenase (EC 1.1.1.62), encoded by HSD17B7. PMID 12732193. Closed in the default model.
- 4-androstene-3,17-dione + H+ + NADH → NAD+ + testosterone in the endoplasmic reticulum. MAR07955 (EC 1.1.1.239), encoded by HSD17B6 or HSD17B2 or HSD17B8. Closed in the default model.
- NADPH + 2 O2 + testosterone → estradiol-17beta + formate + 2 H2O + NADP+ in the endoplasmic reticulum. MAR07941, encoded by CYP3A43 or CYP2D6 or CYP3A5 or CYP2C18 or CYP2E1 or CYP2J2 or CYP19A1 or CYP1B1 or CYP2C9 or CYP2C8 or CYP1A1 or CYP1A2 or CYP4B1 or CYP2U1 or CYP3A4 or CYP3A7 or CYP2S1 or CYP4F11 or CYP4Z1 or CYP4F12 or CYP4X1 or CYP4F8 or CYP2B6 or CYP2F1 or CYP2A13 or CYP2A7 or CYP2A6 or CYP3A7-CYP3A51P. Closed in the default model.
- H+ + NADPH + O2 + testosterone → 19-hydroxytestosterone + H2O + NADP+ in the endoplasmic reticulum. MAR07957 (EC 1.14.14.1), encoded by CYP3A43 or CYP2D6 or CYP3A5 or CYP2C18 or CYP2E1 or CYP2J2 or CYP19A1 or CYP1B1 or CYP2C9 or CYP2C8 or CYP1A1 or CYP1A2 or CYP4B1 or CYP2U1 or CYP3A4 or CYP3A7 or CYP2C19 or CYP2S1 or CYP4F11 or CYP4Z1 or CYP4F12 or CYP4X1 or CYP4F8 or CYP2B6 or CYP2F1 or CYP2A13 or CYP2A7 or CYP2A6 or CYP3A7-CYP3A51P. Closed in the default model.
- H+ + NADPH + O2 + testosterone → 6beta-hydroxytestosterone + H2O + NADP+ in the endoplasmic reticulum. MAR07958 (EC 1.14.14.1), encoded by CYP3A7 or CYP3A7-CYP3A51P. Closed in the default model.
- testosterone + UDP-glucuronate → testosterone glucuronide + UDP in the endoplasmic reticulum. MAR07959 (EC 2.4.1.17), encoded by UGT2B28 or UGT2B7 or UGT2B17 or UGT1A1 or UGT1A8 or UGT1A10. Closed in the default model.
- 17alpha-hydroxypregnenolone + NAD+ → 17alpha-hydroxyprogesterone + H+ + NADH in the endoplasmic reticulum. MAR07939 (EC 5.3.3.1), encoded by HSD3B1 or HSD3B2. Closed in the default model.
- 17alpha-hydroxyprogesterone + H+ + NADPH + O2 → 11-deoxycortisol + H2O + NADP+ in the endoplasmic reticulum. MAR07928 (EC 1.14.99.10), encoded by CYP21A2. Closed in the default model.
- 17alpha-hydroxyprogesterone + H+ + NADPH + 0.5 O2 → 4-androstene-3,17-dione + acetaldehyde + H2O + NADP+ in the endoplasmic reticulum. MAR07938 (EC 1.14.99.9), encoded by CYP17A1. Closed in the default model.
- cortisone + H+ + NADPH → cortisol + NADP+ in the endoplasmic reticulum. MAR07942 (EC 1.1.1.146), encoded by HSD11B1. Closed in the default model.
- cortisol + H+ + NADPH → 11beta-hydroxyandrost-4-ene-3,17-dione + acetaldehyde + H2O + NADP+ in the endoplasmic reticulum. RE2768R (EC 2.3.1.65), encoded by CYP17A1. PMID 10049998.
- cortisone + H+ + NADH → cortisol + NAD+ in the endoplasmic reticulum. MAR07943 (EC 1.1.1.-), encoded by HSD11B2. Closed in the default model.
- estrone 3-sulfate + H2O → estrone + H+ + sulfate in the endoplasmic reticulum. MAR07945 (EC 3.1.6.2), encoded by STS. Closed in the default model.
- H2O + pregnenolone sulfate → H+ + pregnenolone + sulfate in the endoplasmic reticulum. MAR07948 (EC 3.1.6.2), encoded by STS. Closed in the default model.
- NAD+ + pregnenolone → H+ + NADH + progesterone in the endoplasmic reticulum. MAR07931 (EC 5.3.3.1), encoded by HSD3B1 or HSD3B2. Closed in the default model.
- H+ + NADPH + O2 + progesterone → 11-deoxycorticosterone + H2O + NADP+ in the endoplasmic reticulum. MAR07932 (EC 1.14.99.10), encoded by CYP21A2. Closed in the default model.
- H+ + NADPH + O2 + progesterone → 17alpha-hydroxyprogesterone + H2O + NADP+ in the endoplasmic reticulum. MAR07937 (EC 1.14.99.9), encoded by CYP17A1. Closed in the default model.
- cholesterol-sulfate + H2O → cholesterol + H+ + sulfate in the endoplasmic reticulum. MAR07950 (EC 3.1.6.2), encoded by STS. Closed in the default model.
- dehydroepiandrosterone sulfate + H2O → dehydroepiandrosterone + H+ + sulfate in the endoplasmic reticulum. MAR07952 (EC 3.1.6.2), encoded by STS. Closed in the default model.
- androsterone + UDP-glucuronate → androsterone-glucuronide + UDP in the endoplasmic reticulum. MAR07965 (EC 2.4.1.17), encoded by UGT2B28 or UGT2B7 or UGT2B17 or UGT1A1 or UGT1A8 or UGT1A10.
- androsterone + H+ + NADPH + 1.5 O2 → 16alpha-hydroxydehydroepiandrosterone + 2 H2O + NADP+ in the endoplasmic reticulum. MAR07970 (EC 1.1.1.270), encoded by HSD17B7.
- 16alpha-hydroxydehydroepiandrosterone + H+ + NADH → 5alpha-androstane-3,17-dione + H2O + NAD+ in the endoplasmic reticulum. MAR07971 (EC 5.3.3.1), encoded by HSD3B1 or HSD3B2. Closed in the default model.
- 16alpha-hydroxydehydroepiandrosterone + H+ + NADPH → 5alpha-androstane-3,17-dione + H2O + NADP+ in the endoplasmic reticulum. MAR07972 (EC 5.3.3.1), encoded by HSD3B1 or HSD3B2. Closed in the default model.
- 17alpha-hydroxypregnenolone + NAD+ → 17alpha-hydroxyprogesterone + H+ + NADH in the cytosol. MAR07973 (EC 5.3.3.1), encoded by HSD3B1 or HSD3B2. Closed in the default model.
- 17alpha-hydroxyprogesterone + H+ + NADPH + O2 → 21-deoxycortisol + H2O + NADP+ in the cytosol. MAR01989 (EC 1.14.15.4), encoded by CYP11B1 or CYP11B2. Closed in the default model.
- 5-alpha-dihydrotestosterone + PAPS → 5alpha-dihydrotestosterone-sulfate + H+ + PAP in the cytosol. MAR07974 (EC 2.8.2.14), encoded by SULT2A1. Closed in the default model.
- PAPS + testosterone → H+ + PAP + testosterone sulfate in the cytosol. MAR07978 (EC 2.8.2.14), encoded by SULT2A1. Closed in the default model.
- etiocholanolone + UDP-glucuronate → etiocholan-3alpha-ol-17-one 3-glucuronide + UDP in the endoplasmic reticulum. MAR07980 (EC 2.4.1.17), encoded by UGT1A1 or UGT1A8 or UGT1A10.
- 5-alpha-dihydrotestosterone + UDP-glucuronate → 5alpha-dihydrotestosterone-glucuronide + UDP in the endoplasmic reticulum. MAR07987 (EC 2.4.1.17), encoded by UGT2B28 or UGT2B4 or UGT1A1 or UGT1A8 or UGT1A10. Closed in the default model.
- bilirubin + UDP-glucuronate ⇌ bilirubin-monoglucuronoside + UDP in the endoplasmic reticulum. UDP-Glucuronosyltransferase 1-10 Precursor, Microsomal (EC 2.4.1.17), encoded by UGT1A8. PMID 7945246.
- 4-androstene-3,17-dione + H+ + NADPH + O2 → H2O + NADP+ + 19-Hydroxyandrost-4-Ene-3,17-Dione in the cytosol. Hydroxylation of Androst-4-Ene-3, 17-Dione (EC 1.14.14.1), encoded by CYP2D6. PMID 21962087. Closed in the default model.
- 16alpha-hydroxyestrone + H+ + NADH → estriol + NAD+ in the endoplasmic reticulum. ESTR2r (EC 6.2.1.2), no gene assigned. Closed in the default model.

Genes: ACAA1, EHHADH, HSD17B4, HSD17B10, HADHA, HADH, STS, STARD7, STARD8, STARD13, STAR, STARD9, STARD4, STARD5, STARD6, STARD10, COQ6, CYP2E1, CYP4V2, CYP11A1, CYP21A2, HSD3B1, HSD3B2, CYP11B1, CYP11B2, CYP17A1, SRD5A3, SRD5A1, SRD5A2, AKR1C2, AKR1C1, AKR1C3, AKR1C4, UGT2B10, UGT2A3, UGT2B28, UGT3A1, UGT2B4, UGT1A6, UGT3A2, UGT2B7, UGT2A1, UGT2B15, UGT2B17, UGT2B11, UGT1A5, UGT1A9, UGT1A1, UGT1A8, UGT1A10, UGT1A3, UGT1A7, UGT1A4, TPO, CYP3A43, CYP2D6, CYP3A5, CYP2C18, CYP2J2, CYP19A1, CYP1B1, CYP2C9, CYP2C8, CYP1A1, CYP1A2, CYP4B1, CYP2U1, CYP3A4, CYP3A7, CYP2S1, CYP4F11, CYP4Z1, CYP4F12, CYP4X1, CYP4F8, CYP2B6, CYP2F1, CYP2A13, CYP2A7, CYP2A6, CYP3A7-CYP3A51P, HSD11B1, HSD11B2, HSD17B6, HSD17B2, HSD17B8, CYP2C19, HSD17B1, HSD17B7, HSD17B12, HSD17B11, SULT2A1

Subsystem: Steroid metabolism